Path2Models BMID000000140843: Sesquiterpenoid and triterpenoid biosynthesis
Organism: Staphylococcus aureus (strain JH1)
1 reaction and 1 gene.
The model assigns no subsystems; reactions are grouped by the KEGG pathway of their KEGG reaction, so a group may be only a fragment of its pathway. Arrows are two-way because the pipeline did not curate directions.

reaction | equation | compartment | EC | gene rule | PMID
farnesyl-diphosphate:farnesyl-diphosphate farnesyltransferase | 2 Farnesyl diphosphate <=> diphosphate(3-) + presqualene diphosphate | intracellular | 2.5.1.-, 2.5.1.103, 2.5.1.21, 2.5.1.96 | SaurJH1_2638 | -